One subsystem of Model Exported from COBRA Toolbox (hongzhonglu/yeast_GEM_multi_omics_analysis), a genome-scale metabolic model of Saccharomyces cerevisiae S288C: 17 reactions and 22 genes.

reaction | equation | compartment | EC | gene rule | PMID
acetyl-CoA synthetase | acetate + ATP + coenzyme A → acetyl-CoA + AMP + diphosphate | cytoplasm | - | ACS1 [YAL054C] or ACS2 [YLR153C] | -
malate synthase | acetyl-CoA + glyoxylate + H2O → (S)-malate + coenzyme A + H+ | cytoplasm | - | DAL7 [YIR031C] or MLS1 [YNL117W] | -
acetyl-CoA synthetase nuclear | acetate + ATP + coenzyme A → acetyl-CoA + AMP + diphosphate | cytoplasm | - | ACS2 [YLR153C] | -
homocitrate synthase | 2-oxoglutarate + acetyl-CoA + H2O → coenzyme A + H+ + homocitrate | cytoplasm | - | LYS21 [YDL131W] or LYS20 [YDL182W] | -
aldehyde dehydrogenase (acetylaldehyde, NADP) | acetaldehyde + H2O + NADP(+) → acetate + 2 H+ + NADPH | cytoplasm | - | ALD5 [YER073W] or ALD4 [YOR374W] | -
succinyl-CoA:acetate CoA transferase | acetate + succinyl-CoA ⇌ acetyl-CoA + succinate | cytoplasm | - | ACH1 [YBL015W] | -
acetyl-CoA hydrolase | acetyl-CoA + H2O → acetate + coenzyme A + H+ | cytoplasm | - | ACH1 [YBL015W] | -
homocitrate synthase | 2-oxoglutarate + acetyl-CoA + H2O → coenzyme A + H+ + homocitrate | cytoplasm | - | LYS21 [YDL131W] or LYS20 [YDL182W] | -
malate synthase | acetyl-CoA + glyoxylate + H2O → (S)-malate + coenzyme A + H+ | cytoplasm | - | MLS1 [YNL117W] | -
malic enzyme (NADP) | (S)-malate + NADP(+) → carbon dioxide + NADPH + pyruvate | cytoplasm | - | MAE1 [YKL029C] | -
(R)-2-hydroxyglutarate:pyruvate oxidoreductase | pyruvate + 2-hydroxyglutarate → (R)-lactate + 2-oxoglutarate | cytoplasm | - | DLD2 [YDL178W] or DLD3 [YEL071W] | -
pyruvate carboxylase | ATP + bicarbonate + pyruvate → ADP + H+ + oxaloacetate + phosphate | cytoplasm | - | PYC2 [YBR218C] or PYC1 [YGL062W] | -
hydroxyacylglutathione hydrolase | (R)-S-lactoylglutathione + H2O → (R)-lactate + glutathione + H+ | cytoplasm | - | GLO2 [YDR272W] | -
(R)-lactate hydro-lyase | (R)-lactate + H+ ⇌ H2O + methylglyoxal | cytoplasm | - | HSP31 [YDR533C] or SNO4 [YMR322C] or HSP33 [YOR391C] or HSP32 [YPL280W] | -
L-lactaldehyde:NADP+ 1-oxidoreductase | H+ + methylglyoxal + NADPH → (S)-lactaldehyde + NADP(+) | cytoplasm | - | GRE3 [YHR104W] or GRE2 [YOL151W] | -
lactaldehyde dehydrogenase | (S)-lactaldehyde + H2O + NAD → (S)-lactate + 2 H+ + NADH | cytoplasm | - | GRE2 [YOL151W] | -
lactoylglutathione lyase | glutathione + methylglyoxal → (R)-S-lactoylglutathione | cytoplasm | - | GLO1 [YML004C] | -

Subsystem: Pyruvate metabolism